Glycine, serine and threonine metabolism in Homo sapiens
Subsystem of Generic genome-scale metabolic model of Homo sapiens (jyryu3161/troppo), a genome-scale metabolic model of Homo sapiens. It holds 30 reactions and 35 genes.

1. HMR_3752, EC 1.3.8.5
   FADH2 + methacrylyl-CoA <=> FAD + isobutyryl-CoA  (mitochondria)
   Genes: ACADSB

2. HMR_3770, EC 1.3.8.5
   3-methylcrotonyl-CoA + FADH2 <=> FAD + isovaleryl-CoA  (mitochondria)
   Genes: ACADSB

3. HMR_3784, EC 1.3.8.5
   2-methylbutyryl-CoA + FAD <=> FADH2 + tiglyl-CoA  (mitochondria)
   Genes: ACADSB

4. HMR_3839, EC 1.1.1.95
   3-phospho-D-glycerate + NAD+ <=> 3-phosphonooxypyruvate + H+ + NADH  (cytosol)
   Genes: PHGDH or UBAC2
   Evidence: PMID 14645240

5. HMR_3841, EC 2.6.1.52
   3-phosphonooxypyruvate + glutamate <=> 3-phosphoserine + AKG  (cytosol)
   Genes: PSAT1
   Evidence: PMID 12633500, 6089514

6. HMR_3845, EC 2.1.2.1
   serine + THF <=> 5,10-methylene-THF + glycine + H2O  (cytosol)
   Genes: SHMT1
   Evidence: PMID 10762066, 6821365, 8505317

7. HMR_4582, EC 2.1.4.1
   arginine + glycine <=> guanidinoacetate + ornithine  (cytosol)
   Genes: GATM
   Evidence: PMID 15465786, 9148748

8. HMR_3847, EC 2.3.1.29
   CoA + L-2-amino-3-oxobutanoic acid <=> acetyl-CoA + glycine  (mitochondria)
   Genes: GCAT

9. Acetylation of Glycine
   acetyl-CoA + glycine => CoA + H+ + Acetyl-Glycine  (mitochondria)
   Evidence: PMID 24816252

10. Acetylation of Threonine
   acetyl-CoA + threonine => CoA + H+ + Acetyl-Threonine  (mitochondria)
   Evidence: PMID 24816252

11. HMR_3939, EC 2.3.1.37
   2-amino-3-oxoadipate + CoA <=> glycine + succinyl-CoA  (mitochondria)
   Genes: ALAS1 or ALAS2 or CPNE7
   Evidence: PMID 7592562

12. HMR_4742, EC 2.3.1.37
   glycine + H+ + succinyl-CoA => 5-aminolevulinate + CO2 + CoA  (mitochondria)
   Genes: ALAS1 or ALAS2 or CPNE7
   Evidence: PMID 7592562

13. HMR_4792, EC 2.1.2.1
   5,10-methylene-THF + glycine + H2O <=> serine + THF  (mitochondria)
   Genes: SHMT2
   Evidence: PMID 10762066, 6821365, 8505317

14. HMR_3852, EC 1.4.3.21
   aminoacetone + H2O + O2 => H+ + H2O2 + methylglyoxal + NH3  (cytosol)
   Genes: AOC3

15. HMR_3856, EC 1.1.1.79, 1.1.1.81
   H+ + methylglyoxal + NADH => D-lactaldehyde + NAD+  (cytosol)
   Genes: GRHPR

16. HMR_3860
   H+ + L-2-amino-3-oxobutanoic acid => aminoacetone + CO2  (mitochondria)

17. HMR_4198, EC 2.6.1.51
   pyruvate + serine => alanine + hydroxypyruvate  (cytosol)
   Genes: AGXT
   Evidence: PMID 10347152, 6469715

18. HMR_4199, EC 3.5.1.14
   H2O + N-acetyl-L-alanine <=> acetate + alanine  (cytosol)
   Genes: ABHD14A-ACY1 or ACY1
   Evidence: PMID 9518469

19. HMR_4200, EC 4.3.1.17, 4.3.1.19
   serine => dehydroalanine + H2O  (cytosol)
   Genes: SDS or SDSL or SRR
   Evidence: PMID 4433562

20. HMR_4284
   threonine => acetaldehyde + glycine  (cytosol)

21. HMR_4348, EC 4.3.1.19
   threonine => 2-oxobutyrate + H+ + NH3  (cytosol)
   Genes: SDS or SDSL

22. HMR_8442, EC 1.2.7.2
   2-oxobutyrate + CoA + NAD+ => CO2 + NADH + propanoyl-CoA  (cytosol)

23. HMR_4584, EC 2.7.3.2
   ATP + creatine <=> ADP + creatine-phosphate + H+  (cytosol)
   Genes: CKM or CKMT2 or CKB or CKMT1A or CKMT1B

24. HMR_4696, EC 1.1.99.1
   choline + NAD+ => betaine_aldehyde + H+ + NADH  (cytosol)
   Genes: CHDH

25. HMR_4698, EC 1.2.1.8
   betaine_aldehyde + H2O + NADP+ => betaine + 2 H+ + NADPH  (cytosol)
   Genes: ALDH7A1
   Evidence: PMID 10505788, 7646513

26. HMR_4699, EC 2.1.1.5
   betaine + homocysteine => dimethylglycine + methionine  (cytosol)
   Genes: BHMT2 or BHMT

27. N, N-Dimethylglycine:Electron-Transfer Flavoprotein Oxidoreductase (Demethylating), EC 1.5.8.4
   formaldehyde + H+ + NADPH + sarcosine <=> dimethylglycine + H2O + NADP+  (cytosol)
   Genes: PDPR or DMGDH

28. HMR_5392, EC 6.3.2.17
   6 ATP + 6 glutamate + THF => 6 ADP + 6 H+ + 6 Pi + THF-hexaglutamate  (cytosol)
   Genes: FPGS
   Evidence: PMID 16859665, 2645826, 2695555, 7027025, 7142207

29. HMR_6409, EC 1.8.1.4, 2.1.2.10
   H+ + lipoamide + NADH <=> dihydrolipoamide + NAD+  (mitochondria)
   Genes: DLD and GCSH and AMT and GLDC
   Evidence: PMID 2643922

30. HMR_7702, EC 1.1.1.79, 1.1.1.81
   glyoxalate + H+ + NADPH <=> glycolate + NADP+  (cytosol)
   Genes: GRHPR